Lactobacillus plantarum strain RI-029 (Tjmoutinho/Lactobacillus): Aminobenzoate degradation
Organism: Lactiplantibacillus plantarum
3 reactions and 2 genes.
The model file names no subsystems; reactions are grouped by the subsystem or pathway that their identifiers have in BiGG, VMH, KEGG or MetaCyc, so a group may be only a fragment of its pathway.

1. Acylamide aminohydrolase (rxn03869_c), EC 3.5.1.4
   H2O + Benzamide → NH3 + Benzoate  (cytosol)
   Genes: 1590_._624_._peg_._1387

2. rxn03721 (rxn03721_c), EC 3.1.8.1
   H2O + DNTP ⇌ H+ + PNP + DETP  (cytosol)
   Genes: 1590_._624_._peg_._1024

3. rxn03837 (rxn03837_c), EC 3.1.8.1
   H2O + Paraoxon ⇌ H+ + PNP + Diethylphosphoric acid  (cytosol)
   Genes: 1590_._624_._peg_._1024